One subsystem of 469610.0 (lanl/friendlyNets), a genome-scale metabolic model of Burkholderiales bacterium 1_1_47: 3 reactions and 3 genes.
The model file names no subsystems; reactions are grouped by the subsystem or pathway that their identifiers have in BiGG, VMH, KEGG or MetaCyc, so a group may be only a fragment of its pathway.

1. UDP-N-acetylmuramate:L-alanine ligase (ADP-forming), EC 6.3.2.8
   ATP + L-Alanine + UDP-MurNAc -> UDP-N-acetylmuramoyl-L-alanine + ADP + Phosphate + H+  (cytosol)
   Genes: EFL82072.1

2. UDP-N-acetylmuramoyl-L-alanine:D-glutamate ligase(ADP-forming), EC 6.3.2.9
   D-Glutamate + ATP + UDP-N-acetylmuramoyl-L-alanine -> ADP + Phosphate + H+ + UDP-N-acetylmuramoyl-L-alanyl-D-glutamate  (cytosol)
   Genes: EFL82075.1

3. glutamate racemase, EC 5.1.1.3
   L-Glutamate <-> D-Glutamate  (cytosol)
   Genes: EFL83322.1

Genes: EFL82072.1, EFL82075.1, EFL83322.1

Subsystem: D-Glutamine and D-glutamate metabolism